1747.94 (emmamglass/PATHGENN): Folate biosynthesis
Organism: Cutibacterium acnes
13 reactions and 14 genes.
The model file names no subsystems; reactions are grouped by the subsystem or pathway that their identifiers have in BiGG, VMH, KEGG or MetaCyc, so a group may be only a fragment of its pathway.
Gene identifiers with a prefix, such as cacn:RN83_03030, appear to be sequence matches in KEGG and can belong to other species.

reaction | equation | compartment | EC | gene rule | PMID
rxn24829_c: Molybdenum Cofactor Biosynthesis Protein 1 | H2O + GTP => 8-amino-2,12,12-trihydroxy-4,4a,5a,6,9,10,11,11a,12,12a-decahydro-[1,3,2]dioxaphosphinino[4',5':5,6]pyrano[3,2-g]pteridine 2-oxide + PPi + H+ | cytosol | 4.1.99.18 | cacn:RN83_03030 or kpf:IX53_07180 | -
rxn20499_c: Aminodeoxychorismate Synthase | L-Glutamine + Chorismate <=> ADC + L-Glutamate | cytosol | 2.6.1.85 | rha:RHA1_ro06665 or cacn:RN83_10180 or rsa:RSal33209_1025 | -
rxn19488_c: 7,8-dihydrofolate synthetase | ATP + L-Glutamate + Dihydropteroate => ADP + Phosphate + H+ + Dihydrofolate | cytosol | 6.3.2.12, 6.3.2.17 | pac:PPA0821 | -
rxn19071_c: Aminodeoxychorismate Lyase | ADC => Pyruvate + H+ + ABEE | cytosol | 4.1.3.38 | pad:TIIST44_04110 | -
rxn30380_c: (2-amino-4-hydroxy-7,8-dihydropteridin-6-yl)methyl-diphosphate:4-aminobenzoate 2-amino-4-hydroxydihydropteridine-6-methenyltransferase | ABEE + 2-Amino-4-hydroxy-6-hydroxymethyl-7-8-dihydropteridinediphosphate => Dihydropteroate + PPi | cytosol | 2.5.1.15 | pad:TIIST44_06050 | -
rxn30369_c: 2-Amino-4-hydroxy-6-hydroxymethyl-7,8-dihydropteridine:4- | ABEE + 6-hydroxymethyl dihydropterin <=> H2O + Dihydropteroate | cytosol | 2.5.1.15 | pad:TIIST44_06050 | -
rxn00302_c: Gtp 8,9-Hydrolase | H2O + GTP => Formamidopyrimidine nucleoside triphosphate + H+ | cytosol | 3.5.4.16 | pac:PPA0261 or lte:JMUB4039_1986 | -
rxn03419_c: Formamidopyrimidine Nucleoside Triphosphate Amidohydrolase | H2O + Formamidopyrimidine nucleoside triphosphate <=> 2,5-Diaminopyrimidine nucleoside triphosphate + Formate + H+ | cytosol | 3.5.4.16 | pac:PPA0261 or lte:JMUB4039_1986 | -
rxn03421_c: 2,5-Diaminopyrimidine Nucleoside Triphosphate Mutase | 2,5-Diaminopyrimidine nucleoside triphosphate <=> 2,5-Diamino-6-(5'-triphosphoryl-3',4'-trihydroxy-2'-oxopentyl)- amino-4-oxopyrimidine | cytosol | 3.5.4.16 | pac:PPA0261 or lte:JMUB4039_1986 | -
rxn03174_c: 2-Amino-4-Hydroxy-6-(Erythro-1,2,3-Trihydroxypropyl) Dihydropteridine Triphosphate Hydrolase | 2,5-Diamino-6-(5'-triphosphoryl-3',4'-trihydroxy-2'-oxopentyl)- amino-4-oxopyrimidine => 7,8-Dihydroneopterin 3'-triphosphate + H2O | cytosol | 3.5.4.16 | pac:PPA0261 or lte:JMUB4039_1986 | -
rxn03167_c: 2-Amino-4-Hydroxy-6-(Erythro-1,2,3-Trihydroxypropyl) Dihydropteridine Triphosphate Phosphohydrolase (Alkaline Optimum) | 3 H2O + 7,8-Dihydroneopterin 3'-triphosphate => 3 Phosphate + 2 H+ + Dihydroneopterin | cytosol | 3.1.3.1 | llm:llmg_1854 | -
rxn30368_c: Dihydroneopterin Aldolase | Dihydroneopterin <=> Glycolaldehyde + 6-hydroxymethyl dihydropterin | cytosol | 4.1.2.25 | xya:ET471_03330 or pad:TIIST44_06055 | -
rxn30396_c: 2-amino-4-hydroxy-6-hydroxymethyldihydropteridine diphosphokinase | 6-hydroxymethyl dihydropterin + ATP <=> 2-Amino-4-hydroxy-6-hydroxymethyl-7-8-dihydropteridinediphosphate + AMP + 2 H+ | cytosol | 2.7.6.3 | xya:ET471_03330 or pad:TIIST44_06060 | -

Genes: cacn:RN83_03030, kpf:IX53_07180, rha:RHA1_ro06665, cacn:RN83_10180, rsa:RSal33209_1025, xya:ET471_03330, pad:TIIST44_06060, pad:TIIST44_06055, pad:TIIST44_06050, pac:PPA0261, lte:JMUB4039_1986, llm:llmg_1854, pac:PPA0821, pad:TIIST44_04110